A KEGG organism pathway
Organism: Sinorhizobium fredii NGR234 (Prokaryotes > Bacteria > Alphaproteobacteria > Sinorhizobium)
Projected from a reference pathway through KEGG orthologs, so not all of it need apply to this organism.

Reaction sequence 1 (genes listed for only part of it)
Step 1: L-Glutamate => 4-Aminobutanoate. Reaction R00261. No gene is listed for this step.
Step 2: 4-Aminobutanoate <=> Succinate semialdehyde. 4-Aminobutanoate + 2-Oxoglutarate <=> Succinate semialdehyde + L-Glutamate (R01648, EC 2.6.1.19). Catalysed by 4-aminobutyrate aminotransferase: NGR_b13670.
Step 3: Succinate semialdehyde => Succinate. Succinate semialdehyde + NAD+ + H2O <=> Succinate + NADH + H+ (R00713, EC 1.2.1.16). Catalysed by succinate-semialdehyde dehydrogenase / glutarate-semialdehyde dehydrogenase: NGR_c25860, gabD (NGR_a01630), NGR_b06340, NGR_b06900, NGR_b13660, NGR_c33630. Alternatively: Succinate semialdehyde + NADP+ + H2O <=> Succinate + NADPH + H+ (R00714, EC 1.2.1.16, 1.2.1.79). Catalysed by succinate-semialdehyde dehydrogenase / glutarate-semialdehyde dehydrogenase: NGR_c25860, gabD, NGR_b06340, NGR_b06900, NGR_b13660, NGR_c33630.

Reaction sequence 2 (genes listed for only part of it)
Step 1: Acetyl-CoA <=> Acetoacetyl-CoA. 2 Acetyl-CoA <=> CoA + Acetoacetyl-CoA (R00238, EC 2.3.1.9). Catalysed by acetyl-CoA C-acetyltransferase: fadA (NGR_c01680), NGR_c05020, NGR_c29930, NGR_c32720.
Step 2: Acetoacetyl-CoA + Acetyl-CoA => (S)-3-Hydroxy-3-methylglutaryl-CoA. Reaction R01978. No gene is listed for this step.
Step 3: (S)-3-Hydroxy-3-methylglutaryl-CoA => Acetoacetate + Acetyl-CoA. (S)-3-Hydroxy-3-methylglutaryl-CoA <=> Acetyl-CoA + Acetoacetate (R01360, EC 4.1.3.4). Catalysed by hydroxymethylglutaryl-CoA lyase: NGR_b11640.
Step 4: Acetoacetate <=> (R)-3-Hydroxybutanoate. (R)-3-Hydroxybutanoate + NAD+ <=> Acetoacetate + NADH + H+ (R01361, EC 1.1.1.30). Catalysed by 3-hydroxybutyrate dehydrogenase: bdhA1 (NGR_b05400), bdhA2 (NGR_c23850).
Step 5: From the product of step 3: Acetoacetate => Acetone. Reaction R01366. No gene is listed for this step.

Further reactions
Acetoacetate => Acetoacetyl-CoA. ATP + Acetoacetate + CoA <=> AMP + Diphosphate + Acetoacetyl-CoA (R01357, EC 6.2.1.16). Catalysed by acetoacetyl-CoA synthetase: acsA (NGR_c03330).
Succinate <=> Fumarate. Quinone + Succinate <=> Hydroquinone + Fumarate (R02164, EC 1.3.5.1). Catalysed by succinate dehydrogenase flavoprotein subunit: sdhA (NGR_c31350); succinate dehydrogenase iron-sulfur subunit: sdhB (NGR_c31340); succinate dehydrogenase cytochrome b subunit: NGR_c31370; succinate dehydrogenase membrane anchor subunit: NGR_c31360.
(R)-Malate <=> Pyruvate. (R)-Malate + NAD+ <=> Pyruvate + CO2 + NADH + H+ (R00215, EC 1.1.1.83). Catalysed by tartrate dehydrogenase/decarboxylase / D-malate dehydrogenase: ttuC (NGR_b06550), NGR_b06350.
Pyruvate => (S)-2-Acetolactate. (S)-2-Acetolactate + CO2 <=> 2 Pyruvate (R00226, EC 2.2.1.6). Catalysed by acetolactate synthase I/II/III large subunit: ilvI (NGR_c20170), ilvG (NGR_c21360), NGR_c01990, NGR_b03050, NGR_b16080, atrC (NGR_b10620); acetolactate synthase I/III small subunit: ilvH (NGR_c20160).
Diacetyl => (S)-Acetoin. Diacetyl + NADH + H+ <=> (S)-Acetoin + NAD+ (R09078, EC 1.1.1.304). Catalysed by meso-butanediol dehydrogenase / (S,S)-butanediol dehydrogenase / diacetyl reductase: NGR_b04510.
(S)-Acetoin <=> (S,S)-Butane-2,3-diol. (S,S)-Butane-2,3-diol + NAD+ <=> (S)-Acetoin + NADH + H+ (R03707, EC 1.1.1.76). Catalysed by meso-butanediol dehydrogenase / (S,S)-butanediol dehydrogenase / diacetyl reductase: NGR_b04510.
Crotonoyl-CoA <=> (S)-3-Hydroxybutanoyl-CoA. (S)-3-Hydroxybutanoyl-CoA <=> Crotonoyl-CoA + H2O (R03026, EC 4.2.1.150, 4.2.1.17). Catalysed by enoyl-CoA hydratase: NGR_c37150; short-chain-enoyl-CoA hydratase: NGR_c33030; 3-hydroxyacyl-CoA dehydrogenase / enoyl-CoA hydratase / 3-hydroxybutyryl-CoA epimerase: fadB (NGR_c01670).
(S)-3-Hydroxybutanoyl-CoA <=> Acetoacetyl-CoA. (S)-3-Hydroxybutanoyl-CoA + NAD+ <=> Acetoacetyl-CoA + NADH + H+ (R01975, EC 1.1.1.35). Catalysed by 3-hydroxyacyl-CoA dehydrogenase / enoyl-CoA hydratase / 3-hydroxybutyryl-CoA epimerase: fadB; 3-hydroxyacyl-CoA dehydrogenase: NGR_c26080.
(S)-3-Hydroxybutanoyl-CoA <=> Acetoacetyl-CoA. (S)-3-Hydroxybutanoyl-CoA + NADP+ <=> Acetoacetyl-CoA + NADPH + H+ (R01976, EC 1.1.1.157). Catalysed by 3-hydroxybutyryl-CoA dehydrogenase: hbdA (NGR_c26920).
(S)-3-Hydroxybutanoyl-CoA <=> (R)-3-Hydroxybutanoyl-CoA (R03276, EC 5.1.2.3). Catalysed by 3-hydroxyacyl-CoA dehydrogenase / enoyl-CoA hydratase / 3-hydroxybutyryl-CoA epimerase: fadB.
(R)-3-Hydroxybutanoyl-CoA <=> Acetoacetyl-CoA. (R)-3-Hydroxybutanoyl-CoA + NADP+ <=> Acetoacetyl-CoA + NADPH + H+ (R01977, EC 1.1.1.36). Catalysed by acetoacetyl-CoA reductase: NGR_c32710.
(R)-3-Hydroxybutanoyl-CoA <=> Poly-beta-hydroxybutyrate. n (R)-3-Hydroxybutanoyl-CoA <=> Poly-beta-hydroxybutyrate + n CoA (R04254, EC 2.3.1.304). Catalysed by poly[(R)-3-hydroxyalkanoate] polymerase subunit PhaC: phbC2 (NGR_c14000), phbC1 (NGR_c34290).
Poly-beta-hydroxybutyrate <=> (R)-3-((R)-3-Hydroxybutanoyloxy)butanoate. Poly-beta-hydroxybutyrate + H2O <=> Poly[(R)-3-hydroxybutanoate]x + (R)-3-((R)-3-Hydroxybutanoyloxy)butanoate (R05118, EC 3.1.1.75). Catalysed by poly(3-hydroxybutyrate) depolymerase: NGR_c33730.
Maleic acid <=> Fumarate (R01087, EC 5.2.1.1). Catalysed by maleate isomerase: NGR_b23280.
2-Hydroxyglutarate <=> 2-Hydroxyglutaryl-CoA. Acetyl-CoA + 2-Hydroxyglutarate <=> Acetate + 2-Hydroxyglutaryl-CoA (R04000, EC 2.8.3.12). Catalysed by glutaconate CoA-transferase, subunit A: NGR_b21410; glutaconate CoA-transferase, subunit B: NGR_b21420.
meso-2,3-Butanediol <=> (R)-Acetoin. meso-2,3-Butanediol + NAD+ <=> (R)-Acetoin + NADH + H+ (R10505, EC 1.1.1.-). Catalysed by meso-butanediol dehydrogenase / (S,S)-butanediol dehydrogenase / diacetyl reductase: NGR_b04510.

Name of this pathway: Butanoate metabolism - Sinorhizobium fredii NGR234
KEGG pathway rhi00650
Class: Metabolism > Carbohydrate metabolism
